Lactobacillus paracasei strain L9 (Tjmoutinho/Lactobacillus): Thiamine metabolism
Organism: Lacticaseibacillus paracasei
7 reactions and 8 genes.
The model file names no subsystems; reactions are grouped by the subsystem or pathway that their identifiers have in BiGG, VMH, KEGG or MetaCyc, so a group may be only a fragment of its pathway.

1. ATP:thiamine diphosphotransferase, EC 2.7.6.2
   ATP + Thiamin <-> AMP + TPP + H+  (cytosol)
   Genes: 1597_._20_._peg_._1822

2. ATP:thiamin-phosphate phosphotransferase, EC 2.7.4.16
   ATP + H+ + Thiamine phosphate <-> ADP + TPP  (cytosol)
   Genes: 1597_._20_._peg_._1208

3. Thiamin hydrolase, EC 3.5.99.2
   H2O + Thiamin -> H+ + Toxopyrimidine + 4-Methyl-5--2-hydroxyethyl-thiazole  (cytosol)
   Genes: 1597_._20_._peg_._332 or 1597_._20_._peg_._3107

4. ATP:4-amino-5-hydroxymethyl-2-methylpyrimidine 5-phosphotransferase, EC 2.7.1.49
   ATP + Toxopyrimidine <-> ADP + H+ + 4-Amino-5-phosphomethyl-2-methylpyrimidine  (cytosol)
   Genes: 1597_._20_._peg_._336 or 1597_._20_._peg_._786

5. ATP:4-amino-2-methyl-5-phosphomethylpyrimidine phosphotransferase, EC 2.7.4.7
   ATP + H+ + 4-Amino-5-phosphomethyl-2-methylpyrimidine <-> ADP + 4-Amino-2-methyl-5-diphosphomethylpyrimidine  (cytosol)
   Genes: 1597_._20_._peg_._336 or 1597_._20_._peg_._786

6. 2-methyl-4-amino-5-hydroxymethylpyrimidine-diphosphate:4-methyl-5-(2-phosphoethyl)-thiazole 2-methyl-4-aminopyridine-5-methenyltransferase, EC 2.5.1.3
   4-Methyl-5--2-phosphoethyl-thiazole + 4-Amino-2-methyl-5-diphosphomethylpyrimidine <-> PPi + Thiamine phosphate  (cytosol)
   Genes: 1597_._20_._peg_._335

7. ATP:4-methyl-5-(2-hydroxyethyl)-thiazole 2-phosphotransferase, EC 2.7.1.50
   ATP + 4-Methyl-5--2-hydroxyethyl-thiazole <-> ADP + H+ + 4-Methyl-5--2-phosphoethyl-thiazole  (cytosol)
   Genes: 1597_._20_._peg_._334